Histidine metabolism in an organism or community that the file does not name
Subsystem of L_fermentum (behzadk/ParaGEM), a genome-scale metabolic model of an organism or community that the file does not name. It holds 10 reactions and 16 genes.
The model file names no subsystems; reactions are grouped by the subsystem or pathway that their identifiers have in BiGG, VMH, KEGG or MetaCyc, so a group may be only a fragment of its pathway.

reaction | equation | compartment | EC | gene rule | PMID
Phosphoribosylpyrophosphate synthetase | ATP + Alpha-D-Ribose 5-phosphate ⇌ AMP + H+ + 5-Phospho-alpha-D-ribose 1-diphosphate | cytosol | 2.7.6.1 | EEI22106_1 or EEI22627_1 | -
ATP phosphoribosyltransferase | ATP + 5-Phospho-alpha-D-ribose 1-diphosphate → Diphosphate + 1-(5-Phosphoribosyl)-ATP | cytosol | 2.4.2.17 | EEI22297_1 | -
Phosphoribosyl-ATP pyrophosphatase | H2O + 1-(5-Phosphoribosyl)-ATP → H+ + Diphosphate + 1-(5-Phosphoribosyl)-AMP | cytosol | 3.6.1.31 | EEI22288_1 or EEI22289_1 | -
Phosphoribosyl-AMP cyclohydrolase | H2O + 1-(5-Phosphoribosyl)-AMP → 1-(5-Phosphoribosyl)-5-[(5-phosphoribosylamino)methylideneamino]imidazole-4-carboxamide | cytosol | 3.5.4.19 | EEI22289_1 | -
1-(5-phosphoribosyl)-5-[(5-phosphoribosylamino)methylideneamino)imidazole-4-carboxamide isomerase | 1-(5-Phosphoribosyl)-5-[(5-phosphoribosylamino)methylideneamino]imidazole-4-carboxamide ⇌ 5-[(5-phospho-1-deoxyribulos-1-ylamino)methylideneamino]-1-(5-phosphoribosyl)imidazole-4-carboxamide | cytosol | 5.3.1.16 | EEI22291_1 | -
Imidazole-glycerol-3-phosphate synthase | L-Glutamine + 5-[(5-phospho-1-deoxyribulos-1-ylamino)methylideneamino]-1-(5-phosphoribosyl)imidazole-4-carboxamide → 5-Amino-1-(5-Phospho-D-ribosyl)imidazole-4-carboxamide + D-erythro-1-(Imidazol-4-yl)glycerol 3-phosphate + L-Glutamate + H+ | cytosol | 4.1.3.- | EEI22263_1 or EEI22290_1 or (EEI22262_1 and EEI22292_1) or (EEI22263_1 and EEI22290_1) or (EEI22290_1 and EEI22293_1) | -
Imidazoleglycerol-phosphate dehydratase | D-erythro-1-(Imidazol-4-yl)glycerol 3-phosphate → H2O + 3-(Imidazol-4-yl)-2-oxopropyl phosphate | cytosol | 4.2.1.19 | EEI22294_1 or EEI22295_1 | -
Histidinol-phosphate transaminase | L-Glutamate + 3-(Imidazol-4-yl)-2-oxopropyl phosphate → 2-Oxoglutarate + L-Histidinol phosphate | cytosol | 2.6.1.9 | EEI22287_1 | -
Histidinol-phosphatase | H2O + L-Histidinol phosphate → L-Histidinol + Phosphate | cytosol | 3.1.3.15 | EEI22260_1 or EEI22295_1 | -
Histidinol dehydrogenase | H2O + L-Histidinol + 2 NAD+ → 3 H+ + L-Histidine + 2 NADH | cytosol | 1.1.1.23 | EEI22296_1 | -